# Carbon fixation pathways in prokaryotes - Listeria monocytogenes M7 (serotype 4a)
KEGG pathway lmq00720
Organism: Listeria monocytogenes M7 (serotype 4a) (Prokaryotes > Bacteria > Bacilli > Listeria)
Projected from a reference pathway through KEGG orthologs, so not all of it need apply to this organism.
Class: Metabolism > Energy metabolism

Phosphate acetyltransferase-acetate kinase pathway, acetyl-CoA => acetate (module M00579, complete in this genome)
1) Acetyl-CoA <=> Acetyl phosphate. Acetyl-CoA + Orthophosphate <=> CoA + Acetyl phosphate (R00230, EC 2.3.1.8). Catalysed by phosphate acetyltransferase: pta (LMM7_2204).
2) Acetyl phosphate <=> Acetate. ATP + Acetate <=> ADP + Acetyl phosphate (R00315, EC 2.7.2.1). Catalysed by acetate kinase: ackA (LMM7_1668), ackA (LMM7_1174).

Reductive citrate cycle (Arnon-Buchanan cycle) (module M00173, partly present)
1) Acetyl-CoA => Pyruvate. 2 Reduced ferredoxin + Acetyl-CoA + CO2 + 2 H+ <=> 2 Oxidized ferredoxin + Pyruvate + CoA (R01196, EC 1.2.7.1). Catalysed by pyruvate-ferredoxin/flavodoxin oxidoreductase: nifJ (LMM7_0858). Alternatively: Pyruvate + CoA + Oxidized flavodoxin <=> Acetyl-CoA + CO2 + Reduced flavodoxin (R10866, EC 1.2.8.1). Catalysed by pyruvate-ferredoxin/flavodoxin oxidoreductase: nifJ.
2) Pyruvate => Phosphoenolpyruvate. ATP + Pyruvate + Orthophosphate <=> AMP + Phosphoenolpyruvate + Diphosphate (R00206, EC 2.7.9.1). Catalysed by pyruvate, orthophosphate dikinase: ppdK (LMM7_1961).
3) Phosphoenolpyruvate => Oxaloacetate. Reaction R00345. No gene is listed for this step.
Alternative to steps 2-3: Pyruvate => Oxaloacetate. ATP + Pyruvate + HCO3- <=> ADP + Orthophosphate + Oxaloacetate (R00344, EC 6.4.1.1). Catalysed by pyruvate carboxylase: pycA (LMM7_1099).
4) Oxaloacetate => (S)-Malate. Reaction R00342. No gene is listed for this step.
5) (S)-Malate <=> Fumarate. (S)-Malate <=> Fumarate + H2O (R01082, EC 4.2.1.2). Catalysed by fumarate hydratase, class II: fumC (LMM7_2327).
6) Fumarate <=> Succinate. Reaction R02164 or R00402. No gene is listed for this step.
7) Succinate => Succinyl-CoA. Reaction R00405. No gene is listed for this step.
8) Succinyl-CoA => 2-Oxoglutarate. Reaction R01197. No gene is listed for this step.
9) 2-Oxoglutarate => Isocitrate. Isocitrate + NADP+ <=> 2-Oxoglutarate + CO2 + NADPH + H+ (R00267, EC 1.1.1.42). Catalysed by isocitrate dehydrogenase: citC (LMM7_1652).
10) Isocitrate => cis-Aconitate. Isocitrate <=> cis-Aconitate + H2O (R01900, EC 4.2.1.3). Catalysed by aconitate hydratase: acnA (LMM7_1733).
11) cis-Aconitate => Citrate. Citrate <=> cis-Aconitate + H2O (R01325, EC 4.2.1.3). Catalysed by aconitate hydratase: acnA.
12) Citrate => (3S)-Citryl-CoA. Reaction R01322. No gene is listed for this step.
13) (3S)-Citryl-CoA => Oxaloacetate + Acetyl-CoA. Reaction R00354. No gene is listed for this step.

Further reactions
Acetyl-CoA => Malonyl-CoA. ATP + Acetyl-CoA + HCO3- <=> ADP + Orthophosphate + Malonyl-CoA (R00742, EC 6.4.1.2). Catalysed by acetyl-CoA carboxylase, biotin carboxylase subunit: accC (LMM7_1442); acetyl-CoA carboxylase carboxyl transferase subunit alpha: accA (LMM7_1659); acetyl-CoA carboxylase carboxyl transferase subunit beta: accD (LMM7_1660); acetyl-CoA carboxylase biotin carboxyl carrier protein: accB (LMM7_1441).
Acetoacetyl-CoA => Acetyl-CoA. 2 Acetyl-CoA <=> CoA + Acetoacetyl-CoA (R00238, EC 2.3.1.9). Catalysed by acetyl-CoA C-acetyltransferase: atoB (LMM7_1501).
Formate + Tetrahydrofolate => 10-Formyltetrahydrofolate. Tetrahydrofolate + Formate + ATP <=> ADP + Orthophosphate + 10-Formyltetrahydrofolate (R00943, EC 6.3.4.3). Catalysed by formate--tetrahydrofolate ligase: fhs (LMM7_1970).
10-Formyltetrahydrofolate => 5,10-Methenyltetrahydrofolate. 5,10-Methenyltetrahydrofolate + H2O <=> 10-Formyltetrahydrofolate + H+ (R01655, EC 3.5.4.9). Catalysed by methylenetetrahydrofolate dehydrogenase (NADP+) / methenyltetrahydrofolate cyclohydrolase: folD (LMM7_1445).
5,10-Methenyltetrahydrofolate => 5,10-Methylenetetrahydrofolate. 5,10-Methylenetetrahydrofolate + NADP+ <=> 5,10-Methenyltetrahydrofolate + NADPH (R01220, EC 1.5.1.5). Catalysed by methylenetetrahydrofolate dehydrogenase (NADP+) / methenyltetrahydrofolate cyclohydrolase: folD.
Acetate => Acetyl-CoA. ATP + Acetate + CoA <=> AMP + Diphosphate + Acetyl-CoA (R00235, EC 6.2.1.1). Catalysed by acetyl-CoA synthetase: acs (LMM7_2831).

Modules complete in this genome
Phosphate acetyltransferase-acetate kinase pathway, acetyl-CoA => acetate (M00579)
